One subsystem of AGORA2 Lactobacillus plantarum WCFS1, a genome-scale metabolic model of Lactobacillus plantarum WCFS1, version 2.01: 3 reactions and 7 genes.
Reactions are grouped by the subsystem they have in other AGORA2 strains.

- 5-amino-1-(5-phospho-D-ribosyl)imidazole-4-carboxylate + H+ => 5-amino-1-(5-phospho-D-ribosyl)imidazole + CO2 in the cytoplasm. 5aizc decarboxylase (EC 4.1.1.21), encoded by (220668.9.peg.2283 and 220668.9.peg.2284) or 220668.9.peg.964.
- Adenosine + H2O => Adenine + D-ribose in the cytoplasm. adenosine hydrolase (EC 3.2.2.8), encoded by 220668.9.peg.2175 or 220668.9.peg.3017 or 220668.9.peg.307.
- 5-Phospho-alpha-D-ribose 1-diphosphate + Xanthine => Diphosphate + Xanthosine 5-phosphate in the cytoplasm. xanthine phosphoribosyltransferase (EC 2.4.2.22, 2.4.2.8), encoded by 220668.9.962.peg.

Subsystem: Purine catabolism